Metabolism of lipids (systemsomicslab/MSLipidMapper): genome-scale metabolic model of an organism or community that the file does not name
File lipid-pathway.sbml in the GitHub repository systemsomicslab/MSLipidMapper.
This event has been computationally inferred from an event that has been demonstrated in another species.The inference is based on the homology mapping from PANTHER. Briefly, reactions for which all involved PhysicalEntities (in input, output and catalyst) have a mapped orthologue/paralogue (for complexes at least 75% of components must have a mapping) are inferred to the other species. High level events are also inferred for these events to allow for easier navigation.More details and caveats of the event inference in Reactome. For details on PANTHER see also: http://www.pantherdb.org/about.jsp

The model has 425 reactions, 932 metabolites and 0 genes. Metabolites by compartment: cytosol 275, endoplasmic reticulum membrane 133, mitochondrial matrix 98, peroxisomal matrix 80, plasma membrane 62, endoplasmic reticulum lumen 43, nucleoplasm 41, Golgi membrane 35, extracellular region 29, lysosomal lumen 28, mitochondrial inner membrane 22, mitochondrial outer membrane 15, early endosome membrane 15, peroxisomal membrane 12, lipid droplet 11, mitochondrial intermembrane space 8, Golgi lumen 6, nuclear envelope 6, late endosome membrane 5, cytoplasm 3, lysosomal membrane 2, multivesicular body, internal vesicle membrane 2, cytoplasmic vesicle membrane 1.
The model file names no subsystems; reactions are grouped by the subsystem or pathway that their identifiers have in BiGG, VMH, KEGG or MetaCyc, so a group may be only a fragment of its pathway.

Subsystems (reactions, genes):
- Reactions with no subsystem: 251, 0
- Transport: 174, 0